One subsystem of 2702.327 (emmamglass/bacterialvaginosis_interactions), a genome-scale metabolic model of Gardnerella vaginalis: 6 reactions and 10 genes.
The model file names no subsystems; reactions are grouped by the subsystem or pathway that their identifiers have in BiGG, VMH, KEGG or MetaCyc, so a group may be only a fragment of its pathway.
Identifiers like art:Arth_0580 are KEGG genes, often of other species, which seem to stand in for this genome's matching genes.

reaction | equation | compartment | EC | gene rule | PMID
Hexokinase | D-Glucose + ATP <=> D-glucose-6-phosphate + ADP + H+ | cytosol | 2.7.1.1, 2.7.1.2 | art:Arth_0580 or tto:Thethe_01622 or gvg:HMPREF0421_20897 or gvh:HMPREF9231_0053 or pmo:Pmob_0855 | -
1D-myo-inositol-3-phosphate lyase (isomerizing) | 6-O-phosphonato-alpha-D-glucopyranose => Inositol 3-phosphate | cytosol | 5.5.1.4 | gvh:HMPREF9231_1287 | -
Myo-Inositol-1(Or 4)-Monophosphatase | H2O + Inositol 3-phosphate => Phosphate + L-Inositol | cytosol | 3.1.3.25 | gvg:HMPREF0421_20796 | -
Dttp:Alpha-D-Glucose-1-Phosphate Thymidylyltransferase | TTP + Glucose-1-phosphate <=> dTDPglucose + PPi | cytosol | 2.7.7.24 | gvg:HMPREF0421_20399 | -
Dtdp-Glucose 4,6-Dehydratase | dTDPglucose => dTDP-4-oxo-6-deoxy-D-glucose + H2O | cytosol | 4.2.1.46 | gvh:HMPREF9231_1155 | -
dTDP-4-dehydro-6-deoxy-D-glucose 3,5-epimerase | dTDP-4-oxo-6-deoxy-D-glucose <=> dTDP-4-oxo-L-rhamnose | cytosol | 5.1.3.13 | mhos:CXR34_13810 | -

Subsystem: Streptomycin biosynthesis